O-Antigen nucleotide sugar biosynthesis - Bacteroides thetaiotaomicron 7330
KEGG pathway btho00541
Organism: Bacteroides thetaiotaomicron 7330 (Prokaryotes > Bacteria > Bacteroidota > Bacteroides)
Derived from the reference map by orthology, which does not show that the pathway is active here.
Class: Metabolism > Glycan biosynthesis and metabolism

The O-antigen is a repetitive glycan polymer with a repeat unit of two to six sugar residues, and comprises the outermost and immunogenic domain of the lipopolysaccharide (map00540). Most of the sugar residues are derived from nucleotide sugars and the genes for their biosynthesis seem to be well conserved among Gram-negative bacterial species. They include UDP-sugars synthesized from Glc-1P via UDP-Glc or from GlcNAc-1P via UDP-GlcNAc, GDP-sugars synthesized from Fru-6P via GDP-Man, and dTDP-sugars and CDP-sugars synthesized from Glc-1P via dTDP-Glc and CDP-Glc, respectively. CMP-sugars are also synthesized from UDP-GlcNAc. The O-antigen nucleotide sugar biosynthesis genes often form gene clusters with glycosyltransferase genes and other processing genes such as for translocation and polymerization.

[CMP-KDO biosynthesis, ribulose-5P => CMP-KDO (module M00063, complete in this genome)]
1) D-Ribulose 5-phosphate <=> D-Arabinose 5-phosphate. D-Arabinose 5-phosphate <=> D-Ribulose 5-phosphate (R01530, EC 5.3.1.13). Catalysed by arabinose-5-phosphate isomerase: kdsD (Btheta7330_04994).
2) D-Arabinose 5-phosphate => 3-Deoxy-D-manno-octulosonate 8-phosphate. 3-Deoxy-D-manno-octulosonate 8-phosphate + Orthophosphate <=> Phosphoenolpyruvate + D-Arabinose 5-phosphate + H2O (R03254, EC 2.5.1.55). Catalysed by 2-dehydro-3-deoxyphosphooctonate aldolase (KDO 8-P synthase): kdsA (Btheta7330_03778).
3) 3-Deoxy-D-manno-octulosonate 8-phosphate => 3-Deoxy-D-manno-octulosonate. 3-Deoxy-D-manno-octulosonate 8-phosphate + H2O <=> 3-Deoxy-D-manno-octulosonate + Orthophosphate (R03350, EC 3.1.3.45). Catalysed by 3-deoxy-D-manno-octulosonate 8-phosphate phosphatase (KDO 8-P phosphatase): kdsC (Btheta7330_01341).
4) 3-Deoxy-D-manno-octulosonate => CMP-3-deoxy-D-manno-octulosonate. CTP + 3-Deoxy-D-manno-octulosonate <=> Diphosphate + CMP-3-deoxy-D-manno-octulosonate (R03351, EC 2.7.7.38). Catalysed by 3-deoxy-manno-octulosonate cytidylyltransferase (CMP-KDO synthetase): kpsU (Btheta7330_02365).

[dTDP-L-Rha biosynthesis, Glc-1P => dTDP-L-Rha (module M00793, complete in this genome)]
1) D-Glucose 1-phosphate => dTDP-glucose. dTTP + D-Glucose 1-phosphate <=> Diphosphate + dTDP-glucose (R02328, EC 2.7.7.24). Catalysed by glucose-1-phosphate thymidylyltransferase: rmlA (Btheta7330_01031), rmlA2_1 (Btheta7330_01880), rmlA2_2 (Btheta7330_02899).
2) dTDP-glucose => dTDP-4-oxo-6-deoxy-D-glucose. dTDP-glucose <=> dTDP-4-oxo-6-deoxy-D-glucose + H2O (R06513, EC 4.2.1.46). Catalysed by dTDP-glucose 4,6-dehydratase: rffG_1 (Btheta7330_01032), rffG_3 (Btheta7330_02896).
3) dTDP-4-oxo-6-deoxy-D-glucose <=> dTDP-4-dehydro-beta-L-rhamnose (R06514, EC 5.1.3.13). Catalysed by dTDP-4-dehydrorhamnose 3,5-epimerase: rfbC_1 (Btheta7330_01881), rfbC_2 (Btheta7330_02453), rfbC_3 (Btheta7330_02898).
4) dTDP-4-dehydro-beta-L-rhamnose => dTDP-L-rhamnose. dTDP-L-rhamnose + NADP+ <=> dTDP-4-dehydro-beta-L-rhamnose + NADPH + H+ (R02777, EC 1.1.1.133). Catalysed by dTDP-4-dehydrorhamnose reductase: rmlD_1 (Btheta7330_01285), strL (Btheta7330_01877), rmlD_2 (Btheta7330_02346), rmlD_3 (Btheta7330_02897).

[UDP-L-FucNAc biosynthesis, UDP-GlcNAc => UDP-L-FucNAc (module M00923, complete in this genome)]
1) UDP-N-acetyl-alpha-D-glucosamine => UDP-2-acetamido-2,6-dideoxy-beta-L-arabino-hexos-4-ulose. UDP-N-acetyl-alpha-D-glucosamine <=> UDP-2-acetamido-2,6-dideoxy-beta-L-arabino-hexos-4-ulose + H2O (R09697, EC 4.2.1.115). Catalysed by UDP-N-acetylglucosamine 4,6-dehydratase: capD_1 (Btheta7330_01875), capD_2 (Btheta7330_02107), capD_3 (Btheta7330_02999).
2) UDP-2-acetamido-2,6-dideoxy-beta-L-arabino-hexos-4-ulose <=> UDP-2-acetamido-2,6-dideoxy-beta-L-lyxo-4-hexulose (R12553, EC 1.1.1.367). Catalysed by UDP-2-acetamido-2,6-beta-L-arabino-hexul-4-ose reductase: Btheta7330_02108, Btheta7330_02998.
3) UDP-2-acetamido-2,6-dideoxy-beta-L-lyxo-4-hexulose => UDP-2-acetamido-2,6-dideoxy-beta-L-talose. UDP-2-acetamido-2,6-dideoxy-beta-L-lyxo-4-hexulose + NADPH + H+ <=> UDP-2-acetamido-2,6-dideoxy-beta-L-talose + NADP+ (R12552, EC 1.1.1.367). Catalysed by UDP-2-acetamido-2,6-beta-L-arabino-hexul-4-ose reductase: Btheta7330_02108, Btheta7330_02998.
4) UDP-2-acetamido-2,6-dideoxy-beta-L-talose <=> UDP-N-acetyl-beta-L-fucosamine (R10676, EC 5.1.3.28). Catalysed by UDP-N-acetyl-L-fucosamine synthase: wbpI_1 (Btheta7330_01876), wbpI_2 (Btheta7330_02109), wbpI_4 (Btheta7330_02997).

[GDP-DDmanHep biosynthesis, sedoheptulose-7P => GDP-DDmanHep (module M01028, complete in this genome)]
1) Sedoheptulose 7-phosphate <=> D-glycero-alpha-D-manno-Heptose 7-phosphate (R09769, EC 5.3.1.28). Catalysed by D-sedoheptulose 7-phosphate isomerase: gmhA (Btheta7330_02887).
2) D-glycero-alpha-D-manno-Heptose 7-phosphate => D-glycero-alpha-D-manno-Heptose 1,7-bisphosphate. D-glycero-alpha-D-manno-Heptose 7-phosphate + ATP <=> D-glycero-alpha-D-manno-Heptose 1,7-bisphosphate + ADP (R09770, EC 2.7.1.168). Catalysed by D-glycero-alpha-D-manno-heptose-7-phosphate kinase: hddA_2 (Btheta7330_02888).
3) D-glycero-alpha-D-manno-Heptose 1,7-bisphosphate => D-glycero-alpha-D-manno-Heptose 1-phosphate. D-glycero-alpha-D-manno-Heptose 1,7-bisphosphate + H2O <=> D-glycero-alpha-D-manno-Heptose 1-phosphate + Orthophosphate (R09771, EC 3.1.3.83). Catalysed by D-glycero-D-manno-heptose 1,7-bisphosphate phosphatase: gmhB (Btheta7330_02885).
4) D-glycero-alpha-D-manno-Heptose 1-phosphate => GDP-D-glycero-alpha-D-manno-heptose. D-glycero-alpha-D-manno-Heptose 1-phosphate + GTP <=> GDP-D-glycero-alpha-D-manno-heptose + Diphosphate (R09772, EC 2.7.7.71). Catalysed by D-glycero-alpha-D-manno-heptose 1-phosphate guanylyltransferase: hddC_2 (Btheta7330_02886).

[CMP-KDN biosynthesis, Man-6P => CMP-KDN (module M00954, complete in this genome)]
1) D-Mannose 6-phosphate => 3-Deoxy-D-glycero-D-galacto-non-2-ulopyranosonate 9-phosphate. Phosphoenolpyruvate + D-Mannose 6-phosphate + H2O <=> 3-Deoxy-D-glycero-D-galacto-non-2-ulopyranosonate 9-phosphate + Orthophosphate (R11439, EC 2.5.1.132). Catalysed by 3-deoxy-D-glycero-D-galacto-nononate 9-phosphate synthase: neuB_1 (Btheta7330_01302), neuB_2 (Btheta7330_02995).
2) 3-Deoxy-D-glycero-D-galacto-non-2-ulopyranosonate 9-phosphate => 3-Deoxy-D-glycero-D-galacto-non-2-ulopyranosonate. 3-Deoxy-D-glycero-D-galacto-non-2-ulopyranosonate 9-phosphate + H2O <=> 3-Deoxy-D-glycero-D-galacto-non-2-ulopyranosonate + Orthophosphate (R11440, EC 3.1.3.103). Catalysed by 3-deoxy-D-glycero-D-galacto-nononate 9-phosphatase: Btheta7330_01303, Btheta7330_02993.
3) 3-Deoxy-D-glycero-D-galacto-non-2-ulopyranosonate => CMP-3-deoxy-D-glycero-D-galacto-non-2-ulopyranosonate. CTP + 3-Deoxy-D-glycero-D-galacto-non-2-ulopyranosonate <=> Diphosphate + CMP-3-deoxy-D-glycero-D-galacto-non-2-ulopyranosonate (R11441, EC 2.7.7.92). Catalysed by 3-deoxy-D-glycero-D-galacto-nononate cytidylyltransferase: Btheta7330_01301, Btheta7330_02996.

[GDP-L-Fuc biosynthesis, GDP-Man => GDP-L-Fuc (module M01016, complete in this genome)]
1) GDP-mannose => GDP-4-dehydro-6-deoxy-D-mannose. GDP-mannose <=> GDP-4-dehydro-6-deoxy-D-mannose + H2O (R00888, EC 4.2.1.47). Catalysed by GDPmannose 4,6-dehydratase: gmd (Btheta7330_02856).
2) GDP-4-dehydro-6-deoxy-D-mannose => GDP-L-fucose. GDP-L-fucose + NADP+ <=> GDP-4-dehydro-6-deoxy-D-mannose + NADPH + H+ (R05692, EC 1.1.1.271). Catalysed by GDP-L-fucose synthase: fcl (Btheta7330_02857).

[UDP-ManNAcA biosynthesis, UDP-GlcNAc => UDP-ManNAcA (module M01014, complete in this genome)]
1) UDP-N-acetyl-alpha-D-glucosamine <=> UDP-N-acetyl-D-mannosamine (R00420, EC 5.1.3.14). Catalysed by UDP-N-acetylglucosamine 2-epimerase (non-hydrolysing): wbpI_1, wecB (Btheta7330_00141), wbpI_3 (Btheta7330_02834).
2) UDP-N-acetyl-D-mannosamine => UDP-N-acetyl-D-mannosaminouronate. UDP-N-acetyl-D-mannosamine + 2 NAD+ + H2O <=> UDP-N-acetyl-D-mannosaminouronate + 2 NADH + 2 H+ (R03317, EC 1.1.1.336). Catalysed by UDP-N-acetyl-D-mannosaminuronic acid dehydrogenase: wbpA (Btheta7330_00140).

[Further reactions]
UDP-glucose => UDP-glucuronate. UDP-glucose + H2O + 2 NAD+ <=> UDP-glucuronate + 2 NADH + 2 H+ (R00286, EC 1.1.1.22). Catalysed by UDPglucose 6-dehydrogenase: ugd_1 (Btheta7330_02105), tuaD (Btheta7330_02454), ugd_2 (Btheta7330_03001).
Sedoheptulose 7-phosphate <=> D-glycero-beta-D-manno-Heptose 7-phosphate (R05645, EC 5.3.1.28). Catalysed by D-sedoheptulose 7-phosphate isomerase: gmhA.
D-glycero-beta-D-manno-Heptose 1,7-bisphosphate => D-glycero-beta-D-manno-Heptose 1-phosphate. D-glycero-beta-D-manno-Heptose 1,7-bisphosphate + H2O <=> D-glycero-beta-D-manno-Heptose 1-phosphate + Orthophosphate (R05647, EC 3.1.3.82). Catalysed by D-glycero-D-manno-heptose 1,7-bisphosphate phosphatase: gmhB.
D-Mannose 1-phosphate <=> GDP-mannose. GTP + D-Mannose 1-phosphate <=> Diphosphate + GDP-mannose (R00885, EC 2.7.7.13). Catalysed by mannose-1-phosphate guanylyltransferase: rfbM (Btheta7330_00293), algA (Btheta7330_02054).

[Compounds on the reference map, across all species]
UDP-glucose; UDP-N-acetyl-alpha-D-glucosamine; UDP-alpha-D-galactose; D-Fructose 6-phosphate; GDP-mannose; D-Glucose 1-phosphate; CMP-N-acetylneuraminate; UDP-glucuronate; UDP-N-acetyl-D-galactosamine; N-Acetylneuraminate; D-Mannose 6-phosphate; GDP-L-fucose; CDP-glucose; UDP-D-galacturonate; D-Mannose 1-phosphate; N-Acetyl-D-mannosamine; dTDP-4-dehydro-beta-L-rhamnose; dTDP-glucose; UDP-N-acetyl-D-mannosamine; CDP-4-dehydro-6-deoxy-D-glucose; GDP-4-dehydro-6-deoxy-D-mannose; CDP-abequose; UDP-L-iduronate; GDP-6-deoxy-D-talose; GDP-6-deoxy-D-mannose; dTDP-6-deoxy-beta-L-talose; dTDP-L-rhamnose; CDP-3,6-dideoxy-D-glucose; CDP-3,6-dideoxy-D-mannose; UDP-alpha-D-galactofuranose; dTDP-4-amino-4,6-dideoxy-D-glucose; CDP-4-dehydro-3,6-dideoxy-D-glucose; dTDP-4-amino-4,6-dideoxy-D-galactose; N-Acetyl-alpha-D-glucosamine 1-phosphate; UDP-N-acetyl-2-amino-2-deoxy-D-glucuronate; UDP-2-acetamido-4-dehydro-2,6-dideoxyglucose; UDP-2-acetamido-4-amino-2,4,6-trideoxy-alpha-D-glucose; dTDP-4-acetamido-4,6-dideoxy-D-glucose; UDP-N-acetyl-D-mannosaminouronate; dTDP-D-fucose; dTDP-4-oxo-6-deoxy-D-glucose; dTDP-3-oxo-6-deoxy-D-glucose; dTDP-3-amino-3,6-dideoxy-D-glucose; UDP-N-acetyl-D-galactosaminuronic acid; CDP-4-dehydro-3,6-dideoxy-D-glucose epimer; CDP-ascarylose; UDP-2,3-diacetamido-2,3-dideoxy-alpha-D-glucuronate; UDP-2,3-diacetamido-2,3-dideoxy-alpha-D-mannuronate; UDP-2-acetamido-2,6-dideoxy-beta-L-arabino-hexos-4-ulose; dTDP-3-amino-3,6-dideoxy-alpha-D-galactopyranose; dTDP-3-dehydro-6-deoxy-alpha-D-galactopyranose; UDP-4-amino-4,6-dideoxy-N-acetyl-beta-L-altrosamine; UDP-2,4-bis(acetamido)-2,4,6-trideoxy-beta-L-altropyranose; 2,4-Bis(acetamido)-2,4,6-trideoxy-beta-L-altropyranose; Pseudaminic acid; CMP-pseudaminic acid; dTDP-3-acetamido-3,6-dideoxy-alpha-D-galactopyranose; UDP-2-acetamido-3-amino-2,3-dideoxy-alpha-D-glucuronate; UDP-2-acetamido-2-deoxy-alpha-D-ribo-hex-3-uluronate; dTDP-4-acetamido-4,6-dideoxy-alpha-D-galactose; GDP-4-dehydro-3,6-dideoxy-alpha-D-mannose; GDP-beta-L-colitose; GDP-4-amino-4,6-dideoxy-alpha-D-mannose; GDP-4-acetamido-4,6-dideoxy-alpha-D-mannose; dTDP-alpha-D-fucofuranose; UDP-2-acetamido-2,6-dideoxy-beta-L-talose; UDP-2-acetamido-2,6-dideoxy-beta-L-lyxo-4-hexulose; UDP-N-acetyl-beta-L-fucosamine; UDP-2-acetamido-2-deoxy-alpha-D-galacturonamide; UDP-2,3-dideoxy-2-acetamido-3-acetamidino-alpha-D-mannuronic acid; UDP-2-acetamido-4-(D-alanylamino)-2,4,6-trideoxy-alpha-D-glucopyranose; UDP-2-acetamido-4-(D-alanylamino)-2,4,6-trideoxy-alpha-D-mannopyranose; 2-Acetamido-4-(D-alanylamino)-2,4,6-trideoxy-D-mannopyranose; 5-N-Acetyl-7-N-(D-alanyl)-legionaminic acid; CMP-5-N-acetyl-7-N-(D-alanyl)-legionaminic acid; UDP-2,4-diacetamido-2,4,6-trideoxy-beta-L-idose; UDP-2,4-diacetamido-2,4,6-trideoxy-beta-L-gulose; 2,4-Diacetamido-2,4,6-trideoxy-beta-L-gulose; 5,7-Diacetamido-3,5,7,9-tetradeoxy-L-glycero-D-galacto-non-2-ulosonic acid; CMP-5,7-diacetamido-3,5,7,9-tetradeoxy-L-glycero-D-galacto-non-2-ulosonic acid; dTDP-3-acetamido-3,6-dideoxy-alpha-D-glucose; UDP-2-acetamido-2,6-dideoxy-beta-L-mannose; UDP-2-acetamido-2,6-dideoxy-beta-L-glucose; UDP-2-acetamido-2,6-dideoxy-alpha-D-galactose; UDP-2-acetamido-2,6-dideoxy-alpha-D-glucose; UDP-2,6-dideoxy-2-acetamidino-beta-L-galactose; UDP-4-amino-4,6-dideoxy-N-acetyl-beta-L-idosamine; GDP-N-formyl-alpha-D-perosamine; UDP-2-acetamido-4-amino-2,4,6-trideoxy-D-galactose; UDP-2-acetamido-2-deoxy-L-altruronic acid

[Modules complete in this genome]
CMP-KDO biosynthesis, ribulose-5P => CMP-KDO (M00063)
dTDP-L-Rha biosynthesis, Glc-1P => dTDP-L-Rha (M00793)
UDP-L-FucNAc biosynthesis, UDP-GlcNAc => UDP-L-FucNAc (M00923)
CMP-KDN biosynthesis, Man-6P => CMP-KDN (M00954)
GDP-L-Fuc biosynthesis, GDP-Man => GDP-L-Fuc (M01016)
GDP-DDmanHep biosynthesis, sedoheptulose-7P => GDP-DDmanHep (M01028)
UDP-ManNAcA biosynthesis, UDP-GlcNAc => UDP-ManNAcA (M01014)

[Related pathways]
Amino sugar and nucleotide sugar metabolism
